De Novo Triacylglycerol Biosynthesis TG(21:0/i-21:0/a-25:0) (SMP0035940, PW036842)

Organism: Homo sapiens
Category: Metabolic

Summary
A triglyceride (TG, triacylglycerol, TAG, or triacylglyceride) is an ester derived from glycerol and three fatty acids. Triglycerides are the main constituents of body fat in humans and other animals, as well as vegetable fat. They are also present in the blood to enable the bidirectional transference of adipose fat and blood glucose from the liver, and are a major component of human skin oils. (Wikipedia) De novo biosynthesis of triglycerides is also known as the phosphatidic acid pathway, and it is mainly associated with the liver and adipose tissue. All membrane-localized enzymes are coloured dark green in the image. First, dihydroxyacetone phosphate (or glycerone phosphate) from glycolysis is used by the cytosolic enzyme glycerol-3-phosphate dehydrogenase [NAD(+)] to synthesize sn-glycerol 3-phosphate. Second, the mitochondrial outer membrane enzyme glycerol-3-phosphate acyltransferase esterifies an acyl-group to the sn-1 position of sn-glycerol 3-phosphate to form 1-acyl-sn-glycerol 3-phosphate (lysophosphatidic acid or LPA). The next three steps are localized to the endoplasmic reticulum membrane. The enzyme 1-acyl-sn-glycerol-3-phosphate acyltransferase converts LPA into phosphatidic acid (1,2-diacyl-sn-glycerol 3-phosphate) by esterifying an acyl-group to the sn-2 position of the glycerol backbone. Next, magnesium-dependent phosphatidate phosphatase catalyzes the conversion of phosphatidic acid into diacylglycerol. Last, the enzyme diacylglycerol O-acyltransferase synthesizes triacylglycerol from diacylglycerol and a fatty acyl-CoA.

Reactions and transport
1. NADH + Dihydroxyacetone phosphate + Hydrogen Ion => NAD + Glycerol 3-phosphate; catalyst: Glycerol-3-phosphate dehydrogenase [NAD(+)], cytoplasmic (GPD1)
2. Heneicosanoyl-CoA + Glycerol 3-phosphate => Coenzyme A + LPA(21:0/0:0); catalyst: Glycerol-3-phosphate acyltransferase 1, mitochondrial (GPAM)
3. Isoheneicosanoyl-CoA + LPA(21:0/0:0) => Coenzyme A + PA(21:0/i-21:0); catalyst: 1-acyl-sn-glycerol-3-phosphate acyltransferase alpha (AGPAT1)
4. PA(21:0/i-21:0) + Water => DG(21:0/i-21:0/0:0) + Phosphate; catalyst: Phosphatidate phosphatase LPIN1 (LPIN1)
5. Anteisopentacosanoyl-CoA + DG(21:0/i-21:0/0:0) => Coenzyme A + TG(21:0/i-21:0/a-25:0); catalyst: Diacylglycerol O-acyltransferase 1 (DGAT1)

Linked pathways
Glycolysis via Dihydroxyacetone phosphate

Proteins
Glycerol-3-phosphate acyltransferase 1, mitochondrial (GPAM, Q9HCL2); Glycerol-3-phosphate dehydrogenase [NAD(+)], cytoplasmic (GPD1, P21695); 1-acyl-sn-glycerol-3-phosphate acyltransferase alpha (AGPAT1, Q99943); Diacylglycerol O-acyltransferase 1 (DGAT1, O75907); Phosphatidate phosphatase LPIN1 (LPIN1, Q14693)

Metabolites
Anteisopentacosanoyl-CoA; Coenzyme A; DG(21:0/i-21:0/0:0); Dihydroxyacetone phosphate; Glycerol 3-phosphate; Heneicosanoyl-CoA; Hydrogen Ion; Isoheneicosanoyl-CoA; LPA(21:0/0:0); NAD; NADH; PA(21:0/i-21:0); Phosphate; TG(21:0/i-21:0/a-25:0); Water

References
PMID 18238778, PMID 21873652, PMID 16214399, PMID 8944226, PMID 24549054, PMID 7772607, PMID 14702039, PMID 17974005